Inositol phosphate metabolism in Homo sapiens
Subsystem of refData_noConstraints (opencobra/cobratoolbox), a genome-scale metabolic model of Homo sapiens. It holds 64 reactions and 60 genes.

- ATP + myo-inositol 1,3,4,6-tetrakisphosphate(8-) -> proton + ADP + myo-inositol 1,3,4,5,6-pentakisphosphate(10-) in the nucleus. inositol-1,3,4,6-tetrakisphosphate 5-kinase, nucleus (EC 2.7.1.140), encoded by IPMK. PMID 12027805, 12223481, 2906139.
- D-Glucose 6-phosphate -> 1D-myo-inositol 1-phosphate(2-) in the cytosol. myo-Inositol-1-phosphate synthase (EC 5.5.1.4), encoded by ISYNA1. PMID 12941308.
- Water + 1D-myo-inositol 1-phosphate(2-) -> hydrogenphosphate + myo-inositol in the cytosol. myo-inositol 1-phosphatase (EC 3.1.3.25), encoded by (IMPA1) or (IMPA2) or (MTMR1) or (MTMR2). PMID 1377913, 2906139, 9322233.
- O2 + myo-inositol -> Water + proton + D-glucuronate in the cytosol. inositol oxygenase (EC 1.13.99.1), encoded by MIOX. PMID 15504367.
- ATP + 1D-myo-inositol 3,4,5,6-tetrakisphosphate(8-) -> ADP + proton + myo-inositol 1,3,4,5,6-pentakisphosphate(10-) in the cytosol. inositol-3,4,5,6-tetrakisphosphate 1-kinase (EC 2.7.1.134), no gene assigned. PMID 2906139.
- ATP + myo-inositol 1,3,4,5,6-pentakisphosphate(10-) -> ADP + proton + myo-inositol hexakisphosphate(12-) in the cytosol. inositol-1,3,4,5,6-pentakisphosphate 2-kinase, no gene assigned. PMID 2906139. EC 2.7.1.- NCD
- ATP + 1-phosphatidyl-1D-myo-inositol 4-phosphate(3-) -> ADP + proton + 1-phosphatidyl-1D-myo-inositol 3,4-bisphosphate(5-) in the endoplasmic reticulum. phosphatidylinositol 4-phosphate 3-kinase, endoplasmic reticulum (EC 2.7.1.68), encoded by PIK3C2B. PMID 9830063. NCD Notice that contrary to some standards in texts, KEGG, etc, the Rtotal group accounts for the whole fatty acyl CoA (so the CHO only accounts for the core backbone), manner in which Rtotal was produced accounts for O and H balances. Formation of the Rtotal group (rxn flux)accounted for mass balance for CoA NJ changed EC from 2.7.1.149 (pail5p) to 2.7.1.68 (pail4p) - NCD
- ATP + 1-phosphatidyl-1D-myo-inositol 5-phosphate(3-) -> ADP + proton + 1-phosphatidyl-1D-myo-inositol 3,5-bisphosphate(5-) in the endoplasmic reticulum. phosphatidylinositol-5-phosphate 3-kinase, endoplasmic reticulum, encoded by PIK3C2B. PMID 10358929.
- ATP + 1-phosphatidyl-1D-myo-inositol(1-) -> ADP + proton + 1-phosphatidyl-1D-myo-inositol 3-phosphate(3-) in the endoplasmic reticulum. phosphatidylinositol 3-kinase, endoplasmic reticulum (EC 2.7.1.137), encoded by PIK3C2B. PMID 9830063.
- Water + 5-Diphosphoinositol pentakisphosphate -> proton + hydrogenphosphate + myo-inositol hexakisphosphate(12-) in the cytosol. 5-diphosphoinositol-1,2,3,4,6-pentakisphosphate diphosphohydrolase (EC 3.6.1.52), encoded by (IP6K3) or (IP6K1) or (IP6K1). PMID 11502751.
- Water + 5-Diphosphoinositol pentakisphosphate -> proton + myo-inositol hexakisphosphate(12-) + hydrogenphosphate in the nucleus. 5-diphosphoinositol-1,2,3,4,6-pentakisphosphate diphosphohydrolase, nuclear (EC 3.6.1.52), encoded by (IP6K2) or (IP6K1) or (IP6K2) or (IP6K2) or (IP6K1) or (IP6K2) or (IP6K3) or (IP6K2) or (IP6K2). PMID 11502751.
- Water + Diphosphoinositol tetrakisphosphate -> proton + hydrogenphosphate + myo-inositol 1,3,4,5,6-pentakisphosphate(10-) in the cytosol. diphosphoinositol-1,3,4,6-tetrakisphosphate diphosphohydrolase, encoded by (IP6K3) or (IP6K1) or (IP6K1). PMID 11502751.
- Water + Diphosphoinositol tetrakisphosphate -> proton + myo-inositol 1,3,4,5,6-pentakisphosphate(10-) + hydrogenphosphate in the nucleus. diphosphoinositol-1,3,4,6-tetrakisphosphate diphosphohydrolase, nucleus, encoded by (IP6K3) or (IP6K2) or (IP6K1) or (IP6K2) or (IP6K2) or (IP6K1) or (IP6K2) or (IP6K2) or (IP6K2). PMID 11502751.
- ATP + 1D-myo-inositol 1,3,4,5-tetrakisphosphate(8-) -> proton + ADP + myo-inositol 1,3,4,5,6-pentakisphosphate(10-) in the nucleus. inositol-1,3,4,5-triphosphate 6-kinase, nucleus, encoded by IPMK. PMID 12027805, 12223481, 2906139.
- Water + 1D-myo-inositol 1,3,4,5-tetrakisphosphate(8-) -> hydrogenphosphate + 1D-myo-inositol 1,3,4-trisphosphate(6-) in the cytosol. inositol-1,3,4,5-trisphosphate 5-phosphatase (EC 3.1.3.56), encoded by (INPP5D) or (SYNJ1) or (INPPL1) or (INPP5J) or (SYNJ1) or (INPP5J) or (INPP5B) or (INPP5E) or (INPP5A). PMID 10593988, 10764818, 15261714, 2906139, 7721860, 8006039, 8013665, 8530088, 8769125, 9428629, 9824312.
- Water + 1D-myo-inositol 1,3,4-trisphosphate(6-) -> hydrogenphosphate + 1D-myo-Inositol 1,3-bisphosphate in the cytosol. inositol-1,3,4-trisphosphate 4-phosphatase (EC 3.1.3.66), no gene assigned. PMID 2906139.
- Water + 1D-myo-Inositol 1,3-bisphosphate -> hydrogenphosphate + 1D-myo-inositol 1-phosphate(2-) in the cytosol. inositol-1,3-bisphosphate 3-phosphatase (EC 3.1.3.64), no gene assigned. PMID 2906139.
- ATP + 1D-myo-inositol 1,3,4-trisphosphate(6-) -> ADP + proton + myo-inositol 1,3,4,6-tetrakisphosphate(8-) in the cytosol. inositol-1,3,4-trisphosphate 6-kinase (EC 2.7.1.134), no gene assigned. PMID 2906139.
- Water + 1D-myo-inositol 1,3,4-trisphosphate(6-) -> hydrogenphosphate + 1D-myo-Inositol 3,4-bisphosphate in the cytosol. inositol-1,3,4-trisphosphate 1-phosphatase (EC 3.1.3.61), encoded by INPP1. PMID 2906139, 8390685.
- Water + 1D-myo-Inositol 3,4-bisphosphate -> hydrogenphosphate + 1D-myo-inositol 3-phosphate(2-) in the cytosol. inositol-3,4-bisphosphate 4-phosphatase (EC 3.1.3.66), encoded by (INPP4A) or (INPP4A) or (INPP4B). PMID 2906139, 7608176, 9295334.
- Water + 1D-myo-inositol 3-phosphate(2-) -> hydrogenphosphate + myo-inositol in the cytosol. myo-inositol 3-phosphatase (EC 3.1.3.25), encoded by (IMPA1) or (IMPA2). PMID 1377913, 2906139, 9322233.
- ATP + 1D-myo-inositol 1,4,5,6-tetrakisphosphate(8-) -> proton + ADP + myo-inositol 1,3,4,5,6-pentakisphosphate(10-) in the nucleus. inositol-1,4,5,6- tetrakisphosphate 3-kinase, nucleus (EC 2.7.1.151), encoded by IPMK. PMID 12027805, 12223481, 2906139.
- ATP + 1D-myo-inositol 1,4,5-trisphosphate(6-) -> proton + ADP + 1D-myo-inositol 1,4,5,6-tetrakisphosphate(8-) in the nucleus. inositol-1,4,5-triphosphate 6-kinase, nucleus (EC 2.7.1.151), encoded by IPMK. PMID 12027805, 12223481, 2906139.
- ATP + 1D-myo-inositol 1,4,5-trisphosphate(6-) -> ADP + proton + 1D-myo-inositol 1,3,4,5-tetrakisphosphate(8-) in the cytosol. inositol-1,4,5-trisphosphate 3-kinase (EC 2.7.1.127), encoded by (ITPKA) or (ITPKC) or (ITPKB). PMID 11085927, 1654894, 2906139.
- ATP + 1D-myo-inositol 1,4,5-trisphosphate(6-) -> proton + ADP + 1D-myo-inositol 1,3,4,5-tetrakisphosphate(8-) in the nucleus. inositol-1,4,5-trisphosphate 3-kinase, nucleus (EC 2.7.1.127), encoded by IPMK. PMID 12027805, 12223481, 2906139.
- Water + 1D-myo-inositol 1,4,5-trisphosphate(6-) -> hydrogenphosphate + (1R,2R,3R,4R,5R,6S)-2,3,5,6-tetrahydroxy-4-(phosphonatooxy)cyclohexyl phosphate in the cytosol. inositol-1,4,5-trisphosphate 5-phosphatase (EC 3.1.3.56), encoded by (INPP5D) or (SYNJ1) or (INPPL1) or (INPP5J) or (SYNJ1) or (INPP5J) or (INPP5B) or (INPP5E) or (INPP5A). PMID 10593988, 10764818, 15261714, 2906139, 7721860, 8006039, 8013665, 8530088, 8769125, 9428629, 9824312.
- Water + (1R,2R,3R,4R,5R,6S)-2,3,5,6-tetrahydroxy-4-(phosphonatooxy)cyclohexyl phosphate -> hydrogenphosphate + 1D-myo-inositol 1-phosphate(2-) in the cytosol. inositol-1,4-bisphosphate 4-phosphatase, no gene assigned. PMID 2906139.
- Water + (1R,2R,3R,4R,5R,6S)-2,3,5,6-tetrahydroxy-4-(phosphonatooxy)cyclohexyl phosphate -> hydrogenphosphate + 1D-myo-inositol 4-phosphate(2-) in the cytosol. inositol-1,4-bisphosphate 1-phosphatase (EC 3.1.3.61), encoded by INPP1. PMID 2906139, 8390685.
- Water + 1D-myo-inositol 4-phosphate(2-) -> hydrogenphosphate + myo-inositol in the cytosol. myo-inositol 4-phosphatase (EC 3.1.3.25), encoded by (IMPA1) or (IMPA2). PMID 1377913, 2906139, 9322233.
- Water + 1-phosphatidyl-1D-myo-inositol 3,4,5-trisphosphate(7-) -> hydrogenphosphate + phosphatidylinositol 4,5-bisphosphate in the cytosol. phosphatidylinositol-3,4,5-trisphosphate 3-phosphatase (EC 3.1.3.67), encoded by PTEN. PMID 11463863.
- ATP + phosphatidylinositol 4,5-bisphosphate -> ADP + proton + 1-phosphatidyl-1D-myo-inositol 3,4,5-trisphosphate(7-) in the cytosol. phosphatidylinositol 4,5-bisphosphate 3-kinase (EC 2.7.1.153), encoded by (PIK3CB and PIK3R1) or (PIK3CD and PIK3R3) or (PIK3R2 and PIK3CA) or (PIK3CD and PIK3R1) or (PIK3CD and PIK3R1) or (PIK3CB and PIK3R1) or (PIK3R2 and PIK3CB) or (PIK3R1 and PIK3CA) or (HCST and PIK3CG) or (PIK3R5 and PIK3CG) or (PIK3R1 and PIK3CD) or (PIK3CA and PIK3R1) or (PIK3CA and PIK3R3) or (PIK3CA and PIK3R1) or (PIK3CB and PIK3R3) or (PIK3CD and PIK3R2) or (PIK3R1 and PIK3CB). PMID 12507995, 15780590, 2174051, 7624799, 7713498, 8246984, 9113989.
- Water + 1-phosphatidyl-1D-myo-inositol 3,4,5-trisphosphate(7-) -> hydrogenphosphate + 1-phosphatidyl-1D-myo-inositol 3,4-bisphosphate(5-) in the cytosol. phosphatidylinositol-3,4,5-trisphosphate 5-phosphatase, encoded by (INPP5B) or (INPP5J) or (INPP5D) or (INPPL1) or (SYNJ2) or (INPP5E) or (SYNJ1) or (INPP5J) or (SYNJ1) or (INPP5A). PMID 10358929.
- ATP + 1-phosphatidyl-1D-myo-inositol 3,4-bisphosphate(5-) -> ADP + proton + 1-phosphatidyl-1D-myo-inositol 3,4,5-trisphosphate(7-) in the cytosol. phosphatidylinositol 3,4-bisphosphate 5-kinase, encoded by (PIP5K1A) or (PIP5K1C) or (PIP5K1B). PMID 10358929, 1850246, 1851250, 2174884, 8042983.
- Water + phosphatidylinositol 4,5-bisphosphate -> hydrogenphosphate + 1-phosphatidyl-1D-myo-inositol 5-phosphate(3-) in the cytosol. phosphatidylinositol-4,5-bisphosphate 4-phosphatase, no gene assigned. PMID 10358929.
- ATP + 1-phosphatidyl-1D-myo-inositol 5-phosphate(3-) -> ADP + proton + 1-phosphatidyl-1D-myo-inositol 3,5-bisphosphate(5-) in the cytosol. phosphatidylinositol-5-phosphate 3-kinase, encoded by (PIK3R1 and PIK3CB) or (PIK3R5 and PIK3CG) or (PIK3R1 and PIK3CA) or (PIK3CD and PIK3R1) or (PIK3C2B) or (PIK3C2A) or (PIK3CD and PIK3R2) or (PIK3R1 and PIK3CD) or (PIK3R2 and PIK3CB) or (PIK3CA and PIK3R1) or (PIK3C2G) or (PIK3CA and PIK3R3) or (PIK3CB and PIK3R1) or (HCST and PIK3CG) or (PIK3CB and PIK3R3) or (PIK3CD and PIK3R1) or (PIK3R2 and PIK3CA) or (PIK3C3) or (PIK3CD and PIK3R3) or (PIK3CB and PIK3R1) or (PIK3CA and PIK3R1). PMID 10358929.
- ATP + 1-phosphatidyl-1D-myo-inositol 5-phosphate(3-) -> ADP + proton + phosphatidylinositol 4,5-bisphosphate in the cytosol. phosphatidylinositol-5-phosphate 4-kinase (EC 2.7.1.149), encoded by (PI4KA) or (PI4K2A) or (PI4KB). PMID 10358929, 9211928, 9367159.
- Water + phosphatidylinositol 4,5-bisphosphate -> hydrogenphosphate + 1-phosphatidyl-1D-myo-inositol 4-phosphate(3-) in the cytosol. phosphatidylinositol-4,5-bisphosphate 5-phosphatase (EC 3.1.3.36), encoded by (SYNJ1) or (INPP5E) or (OCRL) or (SYNJ2) or (SYNJ1) or (OCRL) or (INPP5B). PMID 10764818, 12915445, 7721860, 7761412.
- ATP + 1-phosphatidyl-1D-myo-inositol 4-phosphate(3-) -> ADP + proton + 1-phosphatidyl-1D-myo-inositol 3,4-bisphosphate(5-) in the cytosol. phosphatidylinositol 4-phosphate 3-kinase (EC 2.7.1.68), encoded by (PIK3CB and PIK3R1) or (PIK3R2 and PIK3CA) or (PIK3CD and PIK3R2) or (PIK3C2B) or (PIK3C2A) or (PIK3CD and PIK3R3) or (PIK3CD and PIK3R1) or (PIK3CB and PIK3R3) or (PIK3R1 and PIK3CA) or (PIK3C2G) or (PIK3CB and PIK3R1) or (PIK3R2 and PIK3CB) or (PIK3R5 and PIK3CG) or (PIK3CD and PIK3R1) or (PIK3R1 and PIK3CD) or (PIK3CA and PIK3R3) or (PIK3CA and PIK3R1) or (HCST and PIK3CG) or (PIK3R1 and PIK3CB) or (PIK3CA and PIK3R1). PMID 7624799, 7713498, 8246984, 9113989, 9337861, 9830063, 9878262. NCD Notice that contrary to some standards in texts, KEGG, etc, the Rtotal group accounts for the whole fatty acyl CoA (so the CHO only accounts for the core backbone), manner in which Rtotal was produced accounts for O and H balances. Formation of the Rtotal group (rxn flux)accounted for mass balance for CoA NJ changed EC from 2.7.1.149 (pail5p) to 2.7.1.68 (pail4p) - NCD
- Water + 1-phosphatidyl-1D-myo-inositol 4-phosphate(3-) -> proton + diglyceride + (1R,2R,3R,4R,5R,6S)-2,3,5,6-tetrahydroxy-4-(phosphonatooxy)cyclohexyl phosphate in the cytosol. phosphatidylinositol 4-phosphate phospholipase C, encoded by (PLCB1) or (PLCE1) or (PLCH2) or (PLCD3) or (PLCZ1) or (PLCH1) or (PLCL1) or (PLCB3) or (PLCD1) or (PLCXD2) or (PLCB4) or (PLCB1) or (PLCG1) or (PLCG1) or (PLCG2) or (PLCB2) or (PLCB4) or (PLCD4). PMID 10702670, 10702683, 10760467, 11022047, 11022048, 11118617, 12117804, 12213492, 12416999, 13333955, 15140260, 1644792, 2167438, 7607669, 7612006, 7633416, 7789993, 7835906, 7849701, 7890667, 8530101, 9345909.
- Water + 1-phosphatidyl-1D-myo-inositol 4-phosphate(3-) -> hydrogenphosphate + 1-phosphatidyl-1D-myo-inositol(1-) in the cytosol. phosphatidylinositol-4-phosphate 4-phosphatase, no gene assigned. PMID 2425833.
- ATP + 1-phosphatidyl-1D-myo-inositol(1-) -> ADP + proton + 1-phosphatidyl-1D-myo-inositol 3-phosphate(3-) in the cytosol. phosphatidylinositol 3-kinase (EC 2.7.1.137), encoded by (PIK3R1 and PIK3CB) or (PIK3R5 and PIK3CG) or (PIK3CA and PIK3R1) or (PIK3CD and PIK3R1) or (PIK3C2B) or (PIK3C2A) or (PIK3CD and PIK3R2) or (PIK3R1 and PIK3CD) or (PIK3R2 and PIK3CB) or (PIK3CA and PIK3R1) or (PIK3C2G) or (PIK3CA and PIK3R3) or (PIK3CB and PIK3R1) or (HCST and PIK3CG) or (PIK3CB and PIK3R3) or (PIK3CD and PIK3R1) or (PIK3R2 and PIK3CA) or (PIK3C3) or (PIK3CD and PIK3R3) or (PIK3CB and PIK3R1) or (PIK3R1 and PIK3CA). PMID 7624799, 7628435, 7713498, 8246984, 9113989, 9337861, 9830063, 9878262.
- ATP + 1-phosphatidyl-1D-myo-inositol 3-phosphate(3-) -> ADP + proton + 1-phosphatidyl-1D-myo-inositol 3,4-bisphosphate(5-) in the cytosol. phosphatidylinositol 3-phosphate 4-kinase (EC 2.7.1.68), encoded by (PI4K2A) or (PI4KA) or (PIP5K1A) or (PIP5K1C) or (PIP5K1B) or (PI4KB). PMID 10358929, 9211928, 9367159. NCD FULLR corresponds to acyl/R groups in texts. NJ changed EC from 2.7.1.149 (pail5p) to 2.7.1.68 (pail4p) - NCD
- ATP + 1-phosphatidyl-1D-myo-inositol 3-phosphate(3-) -> ADP + proton + 1-phosphatidyl-1D-myo-inositol 3,5-bisphosphate(5-) in the cytosol. phosphatidylinositol 3-phosphate 5-kinase (EC 2.7.1.68), encoded by (PIP5K1A) or (PIP5K1C) or (PIP5K1B). PMID 10358929. NCD FULLR corresponds to acyl/R groups in texts. NJ changed EC from 2.7.1.149 (pail5p) to 2.7.1.68 (pail4p) - NCD
- ATP + 1-phosphatidyl-1D-myo-inositol(1-) -> ADP + proton + 1-phosphatidyl-1D-myo-inositol 5-phosphate(3-) in the cytosol. phosphatidylinositol 5-kinase, encoded by (PIP5K1A) or (PIP5K1C) or (PIP5K1B). PMID 10358929, 9660759.
- Water + 1-phosphatidyl-1D-myo-inositol(1-) -> proton + diglyceride + 1D-myo-inositol 1-phosphate(2-) in the cytosol. phosphatidylinositol phospholipase C (EC 3.1.4.3), encoded by (PLCB1) or (PLCG2) or (PLCH1) or (PLCD3) or (PLCZ1) or (PLCD4) or (PLCH2) or (PLCG1) or (PLCE1) or (PLCXD2) or (PLCB4) or (PLCB3) or (PLCG1) or (PLCL1) or (PLCB4) or (PLCB2) or (PLCB1) or (PLCD1). PMID 10702670, 10702683, 10760467, 11022047, 11022048, 11118617, 12117804, 12213492, 12416999, 13333955, 15140260, 1644792, 2167438, 7607669, 7612006, 7633416, 7789993, 7835906, 7849701, 7890667, 8530101, 9345909.
- Water + phosphatidylinositol 4,5-bisphosphate -> proton + diglyceride + 1D-myo-inositol 1,4,5-trisphosphate(6-) in the cytosol. phosphatidylinositol 4,5-bisphosphate phospholipase C (EC 3.1.4.11), encoded by (PLCB1) or (PLCG2) or (PLCH2) or (PLCD3) or (PLCZ1) or (PLCD4) or (PLCB2) or (PLCG1) or (PLCE1) or (PLCD1) or (PLCB4) or (PLCB3) or (PLCG1) or (PLCL1) or (PLCB4) or (PLCXD2) or (PLCB1) or (PLCH1). PMID 10702670, 10702683, 10760467, 11022047, 11022048, 11118617, 12117804, 12213492, 12416999, 13333955, 15140260, 1644792, 2167438, 7607669, 7612006, 7633416, 7789993, 7835906, 7849701, 7890667, 8530101, 9345909.
- Water + 1-phosphatidyl-1D-myo-inositol 3,4,5-trisphosphate(7-) -> phosphatidylinositol 4,5-bisphosphate + hydrogenphosphate in the nucleus. phosphatidylinositol-3,4,5-trisphosphate 3-phosphatase, nuclear (EC 3.1.3.67), encoded by PTEN. PMID 11463863, 12728269.
- ATP + phosphatidylinositol 4,5-bisphosphate -> proton + ADP + 1-phosphatidyl-1D-myo-inositol 3,4,5-trisphosphate(7-) in the nucleus. phosphatidylinositol 4,5-bisphosphate 3-kinase, nuclear (EC 2.7.1.153), no gene assigned. PMID 12728269.
- Water + 1-phosphatidyl-1D-myo-inositol 3,4,5-trisphosphate(7-) -> hydrogenphosphate + 1-phosphatidyl-1D-myo-inositol 3,4-bisphosphate(5-) in the nucleus. phosphatidylinositol-3,4,5-trisphosphate 5-phosphatase, nuclear, no gene assigned. PMID 12728269.
- Water + 1-phosphatidyl-1D-myo-inositol 3,4-bisphosphate(5-) -> 1-phosphatidyl-1D-myo-inositol 4-phosphate(3-) + hydrogenphosphate in the nucleus. phosphatidylinositol-3,4-bisphosphate 3-phosphatase, nuclear, no gene assigned. PMID 12728269.
- ATP + 1-phosphatidyl-1D-myo-inositol 4-phosphate(3-) -> proton + ADP + 1-phosphatidyl-1D-myo-inositol 3,4-bisphosphate(5-) in the nucleus. phosphatidylinositol 4-phosphate 3-kinase, nuclear, no gene assigned. PMID 12728269. NCD Notice that contrary to some standards in texts, KEGG, etc, the Rtotal group accounts for the whole fatty acyl CoA (so the CHO only accounts for the core backbone), manner in which Rtotal was produced accounts for O and H balances. Formation of the Rtotal group (rxn flux)accounted for mass balance for CoA NJ changed EC from 2.7.1.149 (pail5p) to 2.7.1.68 (pail4p) - NCD
- Water + 1-phosphatidyl-1D-myo-inositol 3,4-bisphosphate(5-) -> hydrogenphosphate + 1-phosphatidyl-1D-myo-inositol 3-phosphate(3-) in the nucleus. phosphatidylinositol-3,4-bisphosphate 4-phosphatase, nuclear, no gene assigned. PMID 12728269.
- Water + 1-phosphatidyl-1D-myo-inositol 3-phosphate(3-) -> 1-phosphatidyl-1D-myo-inositol(1-) + hydrogenphosphate in the nucleus. phosphatidylinositol-3-phosphate 3-phosphatase, nuclear, no gene assigned. PMID 12728269. EC 3.1.3.- NCD
- ATP + 1-phosphatidyl-1D-myo-inositol(1-) -> proton + ADP + 1-phosphatidyl-1D-myo-inositol 3-phosphate(3-) in the nucleus. phosphatidylinositol 3-kinase, nuclear (EC 2.7.1.137), no gene assigned. PMID 12728269.
- ATP + 1-phosphatidyl-1D-myo-inositol 3-phosphate(3-) -> proton + ADP + 1-phosphatidyl-1D-myo-inositol 3,4-bisphosphate(5-) in the nucleus. phosphatidylinositol 3-phosphate 4-kinase, nuclear, no gene assigned. PMID 12728269. NCD FULLR corresponds to acyl/R groups in texts. NJ changed EC from 2.7.1.149 (pail5p) to 2.7.1.68 (pail4p) - NCD
- ATP + 1-phosphatidyl-1D-myo-inositol 3,4-bisphosphate(5-) -> proton + ADP + 1-phosphatidyl-1D-myo-inositol 3,4,5-trisphosphate(7-) in the nucleus. phosphatidylinositol 3,4-bisphosphate 5-kinase, nuclear, no gene assigned. PMID 12728269.
- ATP + 1-phosphatidyl-1D-myo-inositol(1-) -> proton + ADP + 1-phosphatidyl-1D-myo-inositol 4-phosphate(3-) in the nucleus. phosphatidylinositol 4-kinase, nuclear (EC 2.7.1.67), no gene assigned. PMID 12728269.
- ATP + 1-phosphatidyl-1D-myo-inositol 4-phosphate(3-) -> proton + ADP + phosphatidylinositol 4,5-bisphosphate in the nucleus. phosphatidylinositol 4-phosphate 5-kinase, nuclear (EC 2.7.1.68), no gene assigned. PMID 12728269. Notice that contrary to some standards in texts, KEGG, etc, the Rtotal group accounts for the whole fatty acyl CoA (so the CHO only accounts for the core backbone), manner in which Rtotal was produced accounts for O and H balances. Formation of the Rtotal group (rxn flux)accounted for mass balance for CoA NJ changed EC from 2.7.1.149 (pail5p) to 2.7.1.68 (pail4p) - NCD
- Water + phosphatidylinositol 4,5-bisphosphate -> 1-phosphatidyl-1D-myo-inositol 4-phosphate(3-) + hydrogenphosphate in the nucleus. phosphatidylinositol-4,5-bisphosphate 5-phosphatase, nuclear (EC 3.1.3.36), no gene assigned. PMID 12728269.
- Water + 1-phosphatidyl-1D-myo-inositol 4-phosphate(3-) -> proton + diglyceride + (1R,2R,3R,4R,5R,6S)-2,3,5,6-tetrahydroxy-4-(phosphonatooxy)cyclohexyl phosphate in the nucleus. phosphatidylinositol 4-phosphate phospholipase C, nucleus, encoded by (PLCB1) or (PLCB1). PMID 10760467, 11118617, 12213492.
- Water + phosphatidylinositol 4,5-bisphosphate -> proton + diglyceride + 1D-myo-inositol 1,4,5-trisphosphate(6-) in the nucleus. phosphatidylinositol 4,5-bisphosphate phospholipase C, nucleus (EC 3.1.4.11), encoded by (PLCB1) or (PLCB1). PMID 10760467, 11118617, 12213492, 12728269.
- ATP + 1-phosphatidyl-1D-myo-inositol(1-) -> proton + ADP + 1-phosphatidyl-1D-myo-inositol 5-phosphate(3-) in the nucleus. phosphatidylinositol 5-kinase, nuclear, no gene assigned. PMID 12728269.
- ATP + 1-phosphatidyl-1D-myo-inositol 5-phosphate(3-) -> proton + ADP + phosphatidylinositol 4,5-bisphosphate in the nucleus. phosphatidylinositol-5-phosphate 4-kinase, nuclear (EC 2.7.1.149), no gene assigned. PMID 12728269.
- Water + 1-phosphatidyl-1D-myo-inositol(1-) -> proton + diglyceride + 1D-myo-inositol 1-phosphate(2-) in the nucleus. phosphatidylinositol phospholipase C, nucleus (EC 3.1.4.3), encoded by (PLCB1) or (PLCB1). PMID 10760467, 11118617, 12213492.

Genes: MIOX, IPMK, INPP5D, SYNJ1, INPPL1, INPP5J, INPP5B, INPP5E, INPP5A, INPP1, ITPKA, ITPKC, ITPKB, IMPA1, IMPA2, MTMR1, MTMR2, ISYNA1, INPP4A, INPP4B, PTEN, SYNJ2, PIP5K1A, PIP5K1C, PIP5K1B, PI4K2A, PI4KA, PI4KB, PIK3CB, PIK3R1, PIK3CD, PIK3R3, PIK3R2, PIK3CA, HCST, PIK3CG, PIK3R5, OCRL, PLCB1, PLCG2, PLCH2, PLCD3, PLCZ1, PLCD4, PLCB2, PLCG1, PLCE1, PLCD1, PLCB4, PLCB3, PLCL1, PLCXD2, PLCH1, PIK3C2B, PIK3C2A, PIK3C2G, PIK3C3, IP6K3, IP6K1, IP6K2